GCA_025147485.1 (dienerlab/2026_strain_course): conversion of succinate to propanoate
Organism: an organism or community that the file does not name
4 reactions and 8 genes.

1. (R)-Methylmalonyl-CoA CoA-carbonylmutase, EC 5.4.99.2
   L-methylmalonyl-CoA <-> Succinyl-CoA  (cytosol)
   Genes: CP102263_1_3758

2. Propanoyl-CoA: succinate CoA-transferase, EC 2.8.3.27
   Succinate + Propionyl-CoA <-> Succinyl-CoA + Propionate  (cytosol)
   Genes: CP102263_1_922

3. Methylmalonyl-CoA carboxy-lyase, EC 4.1.1.9
   Methylmalonyl-CoA -> CO2 + Propionyl-CoA  (cytosol)
   Genes: ((CP102263_1_1968 or CP102263_1_2145) and (CP102263_1_2148 or CP102263_1_2678)) or CP102263_1_1117 or CP102263_1_758

4. methylmalonyl-CoA carboxy-lyase, EC 4.1.1.9
   H+ + L-methylmalonyl-CoA -> CO2 + Propionyl-CoA  (cytosol)
   Genes: ((CP102263_1_1968 or CP102263_1_2145) and (CP102263_1_2148 or CP102263_1_2678)) or CP102263_1_1117 or CP102263_1_758